Pathway: Biosynthesis of secondary metabolites - Zymomonas mobilis subsp. mobilis ATCC 10988 (part 2 of 2)
KEGG pathway zmm01110
Organism: Zymomonas mobilis subsp. mobilis ATCC 10988 (Prokaryotes > Bacteria > Alphaproteobacteria > Zymomonas)
Genes are placed on KEGG's reference pathway by orthology. The organism may not use every step.

## Further reactions
Glycine <=> L-Serine. 5,10-Methylenetetrahydrofolate + Glycine + H2O <=> Tetrahydrofolate + L-Serine (R00945, EC 2.1.2.1). Catalysed by glycine hydroxymethyltransferase: Zmob_0130.
Hydroxypyruvate <=> D-Glycerate. D-Glycerate + NAD+ <=> Hydroxypyruvate + NADH + H+ (R01388, EC 1.1.1.81). Catalysed by glyoxylate/hydroxypyruvate reductase: Zmob_1284.
Hydroxypyruvate <=> D-Glycerate. D-Glycerate + NADP+ <=> Hydroxypyruvate + NADPH + H+ (R01392, EC 1.1.1.79, 1.1.1.81). Catalysed by glyoxylate/hydroxypyruvate reductase: Zmob_1284.
Glycine <=> Ammonia. Glycine + Tetrahydrofolate + NAD+ <=> 5,10-Methylenetetrahydrofolate + Ammonia + CO2 + NADH + H+ (R01221, EC 1.4.1.27). Catalysed by dihydrolipoyl dehydrogenase: Zmob_1037.
Demethylmenaquinol <=> Menaquinol. Demethylmenaquinol + S-Adenosyl-L-methionine <=> Menaquinol + S-Adenosyl-L-homocysteine (R09736, EC 2.1.1.163). Catalysed by demethylmenaquinone methyltransferase / 2-methoxy-6-polyprenyl-1,4-benzoquinol methylase: Zmob_0142.
D-Mannose 6-phosphate <=> D-Mannose 1-phosphate (R01818, EC 5.4.2.8). Catalysed by phosphomannomutase: Zmob_0882.
D-Mannose 1-phosphate <=> GDP-mannose. GTP + D-Mannose 1-phosphate <=> Diphosphate + GDP-mannose (R00885, EC 2.7.7.13). Catalysed by mannose-1-phosphate guanylyltransferase: Zmob_0103.
Glycine <=> 5-Aminolevulinate. Succinyl-CoA + Glycine <=> 5-Aminolevulinate + CoA + CO2 (R00830, EC 2.3.1.37). Catalysed by 5-aminolevulinate synthase: Zmob_0132.
Anthraniloyl-CoA <=> 2-Methylquinolin-4-ol. Anthraniloyl-CoA + 2 Malonyl-CoA <=> 2-Methylquinolin-4-ol + 3 CO2 + 3 CoA (R12049, EC 2.3.1.-). Catalysed by acyl carrier protein: Zmob_0063, Zmob_0072.
Indoleglycerol phosphate <=> Indole. Indoleglycerol phosphate <=> Indole + D-Glyceraldehyde 3-phosphate (R02340, EC 4.2.1.20). Catalysed by tryptophan synthase alpha chain: Zmob_1109; tryptophan synthase beta chain: Zmob_1110.
L-Methionine <=> S-Adenosyl-L-methionine. Orthophosphate + Diphosphate + S-Adenosyl-L-methionine <=> ATP + L-Methionine + H2O (R00177, EC 2.5.1.6). Catalysed by S-adenosylmethionine synthetase: Zmob_0832.
Acetyl-CoA + Oxaloacetate <=> Citrate. Citrate + CoA <=> Acetyl-CoA + H2O + Oxaloacetate (R00351, EC 2.3.3.1). Catalysed by citrate synthase: Zmob_1229.
Citrate <=> cis-Aconitate. Citrate <=> cis-Aconitate + H2O (R01325, EC 4.2.1.3). Catalysed by aconitate hydratase: Zmob_1070.
cis-Aconitate <=> Isocitrate. Isocitrate <=> cis-Aconitate + H2O (R01900, EC 4.2.1.3). Catalysed by aconitate hydratase: Zmob_1070.
L-Arogenate <=> L-Phenylalanine. L-Arogenate <=> L-Phenylalanine + H2O + CO2 (R00691, EC 4.2.1.51). Catalysed by prephenate dehydratase: Zmob_1463.
L-Glutamate + L-Cysteine => gamma-L-Glutamyl-L-cysteine. ATP + L-Glutamate + L-Cysteine <=> ADP + Orthophosphate + gamma-L-Glutamyl-L-cysteine (R00894, EC 6.3.2.2). Catalysed by glutamate---cysteine ligase: Zmob_1575.
trans,trans-Farnesyl diphosphate <=> di-trans,poly-cis-Undecaprenyl diphosphate. trans,trans-Farnesyl diphosphate + 8 Isopentenyl diphosphate <=> di-trans,poly-cis-Undecaprenyl diphosphate + 8 Diphosphate (R06447, EC 2.5.1.31). Catalysed by undecaprenyl diphosphate synthase: Zmob_0175.
trans,trans-Farnesyl diphosphate <=> all-trans-Octaprenyl diphosphate. trans,trans-Farnesyl diphosphate + 5 Isopentenyl diphosphate <=> all-trans-Octaprenyl diphosphate + 5 Diphosphate (R09248, EC 2.5.1.90). Catalysed by octaprenyl-diphosphate synthase: Zmob_1089.
Acyl-carrier protein + Malonyl-CoA <=> Malonyl-[acyl-carrier protein]. Malonyl-CoA + Acyl-carrier protein <=> CoA + Malonyl-[acyl-carrier protein] (R01626, EC 2.3.1.39). Catalysed by [acyl-carrier-protein] S-malonyltransferase: Zmob_0111.
Acetyl-CoA <=> Malonyl-CoA. ATP + Acetyl-CoA + HCO3- <=> ADP + Orthophosphate + Malonyl-CoA (R00742, EC 6.4.1.2). Catalysed by acetyl-CoA carboxylase, biotin carboxylase subunit: Zmob_0553; acetyl-CoA carboxylase carboxyl transferase subunit alpha: Zmob_1123; acetyl-CoA carboxylase carboxyl transferase subunit beta: Zmob_1108; acetyl-CoA carboxylase biotin carboxyl carrier protein: Zmob_0552.
Malonyl-CoA <=> Dodecanoyl-[acyl-carrier protein]. Malonyl-CoA + Acetyl-CoA <=> Dodecanoyl-[acyl-carrier protein] (R11671). Catalysed by 3-oxoacyl-[acyl-carrier protein] reductase: Zmob_0112, Zmob_1815; enoyl-[acyl-carrier protein] reductase I: Zmob_1448; [acyl-carrier-protein] S-malonyltransferase: Zmob_0111.
L-Aspartate <=> Oxaloacetate. L-Aspartate + 2-Oxoglutarate <=> Oxaloacetate + L-Glutamate (R00355, EC 2.6.1.1). Catalysed by aspartate aminotransferase: Zmob_0884.
Pyruvate <=> Phosphoenolpyruvate. ATP + Pyruvate <=> ADP + Phosphoenolpyruvate (R00200, EC 2.7.1.40). Catalysed by pyruvate kinase: Zmob_0682.
Pyruvate <=> Acetyl-CoA. Pyruvate + CoA + NAD+ <=> Acetyl-CoA + CO2 + NADH + H+ (R00209, EC 1.2.1.104). Catalysed by pyruvate dehydrogenase E1 component subunit alpha: Zmob_1532; pyruvate dehydrogenase E1 component subunit beta: Zmob_1533; dihydrolipoyl dehydrogenase: Zmob_1037; pyruvate dehydrogenase E2 component (dihydrolipoyllysine-residue acetyltransferase): Zmob_1035.
L-Tyrosine <=> 3-(4-Hydroxyphenyl)pyruvate. L-Tyrosine + 2-Oxoglutarate <=> 3-(4-Hydroxyphenyl)pyruvate + L-Glutamate (R00734, EC 2.6.1.1, 2.6.1.57, 2.6.1.9). Catalysed by aspartate aminotransferase: Zmob_0884; histidinol-phosphate aminotransferase: Zmob_0956, Zmob_1087, Zmob_1197, Zmob_1746; aromatic-amino-acid transaminase: Zmob_0366.
Dimethylallyl diphosphate <=> tRNA containing 6-isopentenyladenosine. Dimethylallyl diphosphate + tRNA adenine <=> Diphosphate + tRNA containing 6-isopentenyladenosine (R01122, EC 2.5.1.75). Catalysed by tRNA dimethylallyltransferase: Zmob_0189.
Dimethylallyl diphosphate <=> 1-Hydroxy-2-methyl-2-butenyl 4-diphosphate. Dimethylallyl diphosphate + 2 Oxidized ferredoxin + H2O <=> 1-Hydroxy-2-methyl-2-butenyl 4-diphosphate + 2 Reduced ferredoxin + 2 H+ (R08210, EC 1.17.7.4). Catalysed by 4-hydroxy-3-methylbut-2-en-1-yl diphosphate reductase: Zmob_0422.
Menaquinone <=> Menaquinol. Menaquinone + H+ + NADH <=> Menaquinol + NAD+ (R02964, EC 1.6.5.2). Catalysed by NAD(P)H dehydrogenase (quinone): Zmob_0018.
Phylloquinol <=> Phylloquinone. Phylloquinone + NADH + H+ <=> Phylloquinol + NAD+ (R03816, EC 1.6.5.2). Catalysed by NAD(P)H dehydrogenase (quinone): Zmob_0018.
Diacetyl <=> (S)-Acetoin. Diacetyl + NADH + H+ <=> (S)-Acetoin + NAD+ (R09078, EC 1.1.1.304). Catalysed by meso-butanediol dehydrogenase / (S,S)-butanediol dehydrogenase / diacetyl reductase: Zmob_0867.
2-Oxoglutarate <=> Succinyl-CoA. 2-Oxoglutarate + CoA + NAD+ <=> Succinyl-CoA + CO2 + NADH + H+ (R08549, EC 1.2.1.105). Catalysed by dihydrolipoyl dehydrogenase: Zmob_1037.
L-Glutamate <=> 2-Oxoglutarate. 2 L-Glutamate + NADP+ <=> L-Glutamine + 2-Oxoglutarate + NADPH + H+ (R00114, EC 1.4.1.13). Catalysed by glutamate synthase (NADPH) large chain: Zmob_0208; glutamate synthase (NADPH) small chain: Zmob_0209.
L-Glutamate <=> L-Glutamyl 5-phosphate. ATP + L-Glutamate <=> ADP + L-Glutamyl 5-phosphate (R00239, EC 2.7.2.11). Catalysed by glutamate 5-kinase: Zmob_0633.
L-Glutamate <=> N-Acetyl-L-glutamate. Acetyl-CoA + L-Glutamate <=> CoA + N-Acetyl-L-glutamate (R00259, EC 2.3.1.1). Catalysed by glutamate N-acetyltransferase / amino-acid N-acetyltransferase: Zmob_0379.
N-Acetyl-L-glutamate <=> N-Acetyl-L-glutamate 5-phosphate. ATP + N-Acetyl-L-glutamate <=> ADP + N-Acetyl-L-glutamate 5-phosphate (R02649, EC 2.7.2.8). Catalysed by acetylglutamate kinase: Zmob_1627.
Uroporphyrinogen I <=> Coproporphyrinogen I. Uroporphyrinogen I <=> Coproporphyrinogen I + 4 CO2 (R04972, EC 4.1.1.37). Catalysed by uroporphyrinogen decarboxylase: Zmob_1199.
3-Phospho-D-glycerate <=> 3-Phospho-D-glyceroyl phosphate. ATP + 3-Phospho-D-glycerate <=> ADP + 3-Phospho-D-glyceroyl phosphate (R01512, EC 2.7.2.3). Catalysed by phosphoglycerate kinase: Zmob_0660.
3-Phospho-D-glycerate <=> 3-Phosphonooxypyruvate. 3-Phospho-D-glycerate + NAD+ <=> 3-Phosphonooxypyruvate + NADH + H+ (R01513, EC 1.1.1.95). Catalysed by D-3-phosphoglycerate dehydrogenase / 2-oxoglutarate reductase: Zmob_1455.
L-Serine <=> Pyruvate. L-Serine <=> Pyruvate + Ammonia (R00220, EC 4.3.1.17, 4.3.1.19). Catalysed by L-serine dehydratase: Zmob_0651; threonine dehydratase: Zmob_0067.
L-Serine <=> O-Phospho-L-serine. O-Phospho-L-serine + H2O <=> L-Serine + Orthophosphate (R00582, EC 3.1.3.3). Catalysed by phosphoserine phosphatase: Zmob_0190.
O-Phospho-L-serine <=> 3-Phosphonooxypyruvate. O-Phospho-L-serine + 2-Oxoglutarate <=> 3-Phosphonooxypyruvate + L-Glutamate (R04173, EC 2.6.1.52). Catalysed by phosphoserine aminotransferase: Zmob_1456.
L-Cystathionine <=> L-Homocysteine. L-Cystathionine + H2O <=> L-Homocysteine + Ammonia + Pyruvate (R01286, EC 4.4.1.13). Catalysed by cysteine-S-conjugate beta-lyase: Zmob_0875.
L-Homocysteine <=> L-Methionine. 5-Methyltetrahydrofolate + L-Homocysteine <=> Tetrahydrofolate + L-Methionine (R00946, EC 2.1.1.13). Catalysed by 5-methyltetrahydrofolate--homocysteine methyltransferase: Zmob_1398, Zmob_1399.
2-(2'-Methylthio)ethylmalic acid <=> 3-(2'-Methylthio)ethylmalic acid (R08620, EC 4.2.1.170). Catalysed by 3-isopropylmalate/(R)-2-methylmalate dehydratase large subunit: Zmob_0723.
2-Oxo-5-methylthiopentanoic acid <=> Homomethionine. 2-Oxo-5-methylthiopentanoic acid + L-Amino acid <=> Homomethionine + 2-Oxo acid (R08622, EC 2.6.1.-). Catalysed by branched-chain amino acid aminotransferase: Zmob_0391, Zmob_0712.
L-Homocysteine <=> L-Methionine. 5-Methyltetrahydropteroyltri-L-glutamate + L-Homocysteine <=> Tetrahydropteroyltri-L-glutamate + L-Methionine (R04405, EC 2.1.1.14). Catalysed by 5-methyltetrahydropteroyltriglutamate--homocysteine methyltransferase: Zmob_0310.
D-Glycerate <=> 2-Phospho-D-glycerate. D-Glycerate + ATP <=> 2-Phospho-D-glycerate + ADP (R08572, EC 2.7.1.165). Catalysed by glycerate 2-kinase: Zmob_0758.
2-Phospho-D-glycerate <=> Phosphoenolpyruvate. 2-Phospho-D-glycerate <=> Phosphoenolpyruvate + H2O (R00658, EC 4.2.1.11). Catalysed by enolase 1/2/3: Zmob_1530.
2-Phospho-D-glycerate <=> 3-Phospho-D-glycerate (R01518, EC 5.4.2.11). Catalysed by 2,3-bisphosphoglycerate-dependent phosphoglycerate mutase: Zmob_0097.
Ammonia <=> L-Glutamine. L-Glutamine + H2O <=> L-Glutamate + Ammonia (R00256, EC 3.5.1.2, 6.3.5.5). Catalysed by carbamoyl-phosphate synthase large subunit: Zmob_1522; carbamoyl-phosphate synthase small subunit: Zmob_1521; phosphoribosylformylglycinamidine synthase subunit PurQ / glutaminase: Zmob_1593.
L-Proline <=> (S)-1-Pyrroline-5-carboxylate. L-Proline + NAD+ <=> (S)-1-Pyrroline-5-carboxylate + NADH + H+ (R01248, EC 1.5.1.2). Catalysed by pyrroline-5-carboxylate reductase: Zmob_0046, Zmob_0862.
L-Proline <=> (S)-1-Pyrroline-5-carboxylate. L-Proline + NADP+ <=> (S)-1-Pyrroline-5-carboxylate + NADPH + H+ (R01251, EC 1.5.1.2). Catalysed by pyrroline-5-carboxylate reductase: Zmob_0046, Zmob_0862.
CDP-diacylglycerol <=> Phosphatidylserine. CDP-diacylglycerol + L-Serine <=> CMP + Phosphatidylserine (R01800, EC 2.7.8.8). Catalysed by CDP-diacylglycerol---serine O-phosphatidyltransferase: Zmob_0168.
Phosphatidylserine <=> Phosphatidylethanolamine. Phosphatidylserine <=> Phosphatidylethanolamine + CO2 (R02055, EC 4.1.1.65). Catalysed by phosphatidylserine decarboxylase: Zmob_0167.
Phosphatidate <=> CDP-diacylglycerol. CTP + Phosphatidate <=> Diphosphate + CDP-diacylglycerol (R01799, EC 2.7.7.41). Catalysed by phosphatidate cytidylyltransferase: Zmob_0176.
Phosphatidate <=> 1-Acyl-sn-glycerol 3-phosphate. Phosphatidate + CoA <=> 1-Acyl-sn-glycerol 3-phosphate + Acyl-CoA (R02241, EC 2.3.1.51). Catalysed by 1-acyl-sn-glycerol-3-phosphate acyltransferase: Zmob_0954.
L-Glutamate 5-semialdehyde <=> L-Glutamyl 5-phosphate. L-Glutamate 5-semialdehyde + Orthophosphate + NADP+ <=> L-Glutamyl 5-phosphate + NADPH + H+ (R03313, EC 1.2.1.41). Catalysed by glutamate-5-semialdehyde dehydrogenase: Zmob_1478.
N-Acetyl-L-glutamate 5-semialdehyde <=> N-Acetyl-L-glutamate 5-phosphate. N-Acetyl-L-glutamate 5-semialdehyde + Orthophosphate + NADP+ <=> N-Acetyl-L-glutamate 5-phosphate + NADPH + H+ (R03443, EC 1.2.1.38). Catalysed by N-acetyl-gamma-glutamyl-phosphate reductase: Zmob_0487.
L-Ornithine <=> Putrescine. L-Ornithine <=> Putrescine + CO2 (R00670, EC 4.1.1.17). Catalysed by ornithine decarboxylase: Zmob_0290.
sn-Glycerol 3-phosphate <=> Glycerone phosphate. sn-Glycerol 3-phosphate + NAD+ <=> Glycerone phosphate + NADH + H+ (R00842, EC 1.1.1.94). Catalysed by glycerol-3-phosphate dehydrogenase (NAD(P)+): Zmob_1264.
sn-Glycerol 3-phosphate <=> Glycerone phosphate. sn-Glycerol 3-phosphate + NADP+ <=> Glycerone phosphate + NADPH + H+ (R00844, EC 1.1.1.94). Catalysed by glycerol-3-phosphate dehydrogenase (NAD(P)+): Zmob_1264.
sn-Glycerol 3-phosphate <=> 1-Acyl-sn-glycerol 3-phosphate. Acyl phosphate + sn-Glycerol 3-phosphate <=> 1-Acyl-sn-glycerol 3-phosphate + Orthophosphate (R12241, EC 2.3.1.275). Catalysed by acyl phosphate:glycerol-3-phosphate acyltransferase: Zmob_0135.
D-Ribulose 5-phosphate <=> D-Xylulose 5-phosphate (R01529, EC 5.1.3.1). Catalysed by ribulose-phosphate 3-epimerase: Zmob_1180.
2-Polyprenyl-6-methoxyphenol <=> 2-Polyprenyl-6-methoxy-1,4-benzoquinone. 2-Polyprenyl-6-methoxyphenol + Oxygen <=> 2-Polyprenyl-6-methoxy-1,4-benzoquinone + H2O (R08773, EC 1.14.13.-). Catalysed by 2-octaprenyl-6-methoxyphenol hydroxylase: Zmob_1436.
2-Polyprenyl-6-methoxy-1,4-benzoquinone <=> 2-Polyprenyl-3-methyl-6-methoxy-1,4-benzoquinone. 2-Polyprenyl-6-methoxy-1,4-benzoquinone + S-Adenosyl-L-methionine <=> 2-Polyprenyl-3-methyl-6-methoxy-1,4-benzoquinone + S-Adenosyl-L-homocysteine (R08774). Catalysed by demethylmenaquinone methyltransferase / 2-methoxy-6-polyprenyl-1,4-benzoquinol methylase: Zmob_0142.
2-Polyprenyl-3-methyl-6-methoxy-1,4-benzoquinone <=> 2-Polyprenyl-3-methyl-5-hydroxy-6-methoxy-1,4-benzoquinone. 2-Polyprenyl-3-methyl-6-methoxy-1,4-benzoquinone + Reduced acceptor + Oxygen <=> 2-Polyprenyl-3-methyl-5-hydroxy-6-methoxy-1,4-benzoquinone + Acceptor + H2O (R08775, EC 1.14.13.-). Catalysed by 3-demethoxyubiquinol 3-hydroxylase: Zmob_1471.
D-Fructose 1,6-bisphosphate <=> Glycerone phosphate + D-Glyceraldehyde 3-phosphate (R01068, EC 4.1.2.13). Catalysed by fructose-bisphosphate aldolase, class I: Zmob_0659.
D-Glyceraldehyde 3-phosphate <=> Glycerone phosphate (R01015, EC 5.3.1.1). Catalysed by triosephosphate isomerase (TIM): Zmob_0994.
D-Glyceraldehyde 3-phosphate <=> 3-Phospho-D-glyceroyl phosphate. D-Glyceraldehyde 3-phosphate + Orthophosphate + NAD+ <=> 3-Phospho-D-glyceroyl phosphate + NADH + H+ (R01061, EC 1.2.1.12). Catalysed by glyceraldehyde 3-phosphate dehydrogenase (phosphorylating): Zmob_0661.
D-Glyceraldehyde 3-phosphate + D-Fructose 6-phosphate <=> D-Erythrose 4-phosphate + D-Xylulose 5-phosphate. D-Fructose 6-phosphate + D-Glyceraldehyde 3-phosphate <=> D-Erythrose 4-phosphate + D-Xylulose 5-phosphate (R01067, EC 2.2.1.1). Catalysed by transketolase: Zmob_0662.
D-Glyceraldehyde 3-phosphate + Sedoheptulose 7-phosphate <=> D-Xylulose 5-phosphate + D-Ribose 5-phosphate. Sedoheptulose 7-phosphate + D-Glyceraldehyde 3-phosphate <=> D-Ribose 5-phosphate + D-Xylulose 5-phosphate (R01641, EC 2.2.1.1). Catalysed by transketolase: Zmob_0662.
D-Ribose 5-phosphate <=> 5-Phospho-alpha-D-ribose 1-diphosphate. ATP + D-Ribose 5-phosphate <=> AMP + 5-Phospho-alpha-D-ribose 1-diphosphate (R01049, EC 2.7.6.1). Catalysed by ribose-phosphate pyrophosphokinase: Zmob_1604.
D-Ribose 5-phosphate <=> D-Ribulose 5-phosphate (R01056, EC 5.3.1.6). Catalysed by ribose 5-phosphate isomerase B: Zmob_0131.
D-Fructose 6-phosphate <=> D-Fructose 1,6-bisphosphate. D-Fructose 1,6-bisphosphate + H2O <=> D-Fructose 6-phosphate + Orthophosphate (R00762, EC 3.1.3.11). Catalysed by fructose-1,6-bisphosphatase II / sedoheptulose-1,7-bisphosphatase: Zmob_1009.
2-Oxoadipate <=> Glutaryl-CoA. 2-Oxoadipate + CoA + NAD+ <=> Glutaryl-CoA + CO2 + NADH + H+ (R01933, EC 1.2.1.-). Catalysed by dihydrolipoyl dehydrogenase: Zmob_1037.
Indole <=> L-Tryptophan. L-Serine + Indole <=> L-Tryptophan + H2O (R00674, EC 4.2.1.20). Catalysed by tryptophan synthase alpha chain: Zmob_1109; tryptophan synthase beta chain: Zmob_1110.
L-Arginine <=> Urea + L-Ornithine. L-Arginine + H2O <=> L-Ornithine + Urea (R00551, EC 3.5.3.1). Catalysed by arginase: Zmob_0966.
Agmatine <=> N-Carbamoylputrescine. Agmatine + H2O <=> N-Carbamoylputrescine + Ammonia (R01416, EC 3.5.3.12). Catalysed by agmatine deiminase: Zmob_1732.
Prephenate <=> 3-(4-Hydroxyphenyl)pyruvate. Prephenate + NAD+ <=> 3-(4-Hydroxyphenyl)pyruvate + CO2 + NADH + H+ (R01728, EC 1.3.1.12). Catalysed by cyclohexadieny/prephenate dehydrogenase: Zmob_0955.
Isocitrate <=> Oxalosuccinate. Isocitrate + NADP+ <=> Oxalosuccinate + NADPH + H+ (R01899, EC 1.1.1.42). Catalysed by isocitrate dehydrogenase: Zmob_1071.
Oxalosuccinate <=> 2-Oxoglutarate. Oxalosuccinate <=> 2-Oxoglutarate + CO2 (R00268, EC 1.1.1.42). Catalysed by isocitrate dehydrogenase: Zmob_1071.
(S)-Malate <=> Fumarate. (S)-Malate <=> Fumarate + H2O (R01082, EC 4.2.1.2). Catalysed by fumarate hydratase, class I: Zmob_0042.
alpha-D-Glucose 6-phosphate <=> beta-D-Glucose 6-phosphate (R02739, EC 5.3.1.9). Catalysed by glucose-6-phosphate isomerase: Zmob_0122.
beta-D-Glucose 6-phosphate <=> D-Glucono-1,5-lactone 6-phosphate. beta-D-Glucose 6-phosphate + NADP+ <=> D-Glucono-1,5-lactone 6-phosphate + NADPH + H+ (R02736, EC 1.1.1.363, 1.1.1.49). Catalysed by glucose-6-phosphate 1-dehydrogenase: Zmob_0908.
D-Glucono-1,5-lactone 6-phosphate <=> 6-Phospho-D-gluconate. D-Glucono-1,5-lactone 6-phosphate + H2O <=> 6-Phospho-D-gluconate (R02035, EC 3.1.1.31). Catalysed by 6-phosphogluconolactonase: Zmob_1640.
beta-D-Glucose 6-phosphate <=> D-Glucono-1,5-lactone 6-phosphate. beta-D-Glucose 6-phosphate + NAD+ <=> D-Glucono-1,5-lactone 6-phosphate + NADH + H+ (R10907, EC 1.1.1.363). Catalysed by glucose-6-phosphate 1-dehydrogenase: Zmob_0908.
alpha-D-Glucose 6-phosphate <=> beta-D-Fructose 6-phosphate (R02740, EC 5.3.1.9). Catalysed by glucose-6-phosphate isomerase: Zmob_0122.
alpha-D-Glucose 6-phosphate <=> D-Fructose 6-phosphate (R13199, EC 5.3.1.9). Catalysed by glucose-6-phosphate isomerase: Zmob_0122.
D-Glucose 6-phosphate <=> D-Glucose. ATP + D-Glucose <=> ADP + D-Glucose 6-phosphate (R00299, EC 2.7.1.2). Catalysed by glucokinase: Zmob_0910.
D-Glucose <=> D-Glucono-1,5-lactone. D-Glucose + Quinone <=> D-Glucono-1,5-lactone + Hydroquinone (R00305, EC 1.1.5.9). Catalysed by glucose dehydrogenase: Zmob_0504.
D-Gluconic acid <=> 6-Phospho-D-gluconate. ATP + D-Gluconic acid <=> ADP + 6-Phospho-D-gluconate (R01737, EC 2.7.1.12). Catalysed by gluconokinase: Zmob_1387.
D-Glucose 6-phosphate <=> D-Fructose 6-phosphate (R00771, EC 5.3.1.9). Catalysed by glucose-6-phosphate isomerase: Zmob_0122.
1D-myo-Inositol 3-phosphate <=> myo-Inositol. 1D-myo-Inositol 3-phosphate + H2O <=> myo-Inositol + Orthophosphate (R01187, EC 3.1.3.25). Catalysed by myo-inositol-1(or 4)-monophosphatase: Zmob_0877.
L-Homoserine <=> O-Succinyl-L-homoserine. Succinyl-CoA + L-Homoserine <=> CoA + O-Succinyl-L-homoserine (R01777, EC 2.3.1.46). Catalysed by homoserine O-acetyltransferase/O-succinyltransferase: Zmob_0787.
Succinate <=> Succinyl-CoA. ATP + Succinate + CoA <=> ADP + Orthophosphate + Succinyl-CoA (R00405, EC 6.2.1.5). Catalysed by succinyl-CoA synthetase alpha subunit: Zmob_1094; succinyl-CoA synthetase beta subunit: Zmob_1637.
L-Threonine <=> Glycine. L-Threonine <=> Glycine + Acetaldehyde (R00751, EC 4.1.2.48). Catalysed by threonine aldolase: Zmob_0009.
L-Threonine <=> 2-Oxobutanoate. L-Threonine <=> 2-Oxobutanoate + Ammonia (R00996, EC 4.3.1.19). Catalysed by threonine dehydratase: Zmob_0067.
Penicillin <=> Penicilloic acid. Penicillin + H2O <=> Penicilloic acid (R06363, EC 3.5.2.6). Catalysed by beta-lactamase class A: Zmob_1222.
Fe-coproporphyrin III <=> Coproporphyrin III. Fe-coproporphyrin III + 2 H+ <=> Coproporphyrin III + Fe2+ (R11329, EC 4.99.1.9). Catalysed by protoporphyrin/coproporphyrin ferrochelatase: Zmob_0857.
Aminofructose 6-phosphate <=> Iminoerythrose 4-phosphate. Aminofructose 6-phosphate + D-Ribose 5-phosphate <=> Iminoerythrose 4-phosphate + Sedoheptulose 7-phosphate (R06590, EC 2.2.1.1). Catalysed by transketolase: Zmob_0662.
AMP <=> ADP. ATP + AMP <=> 2 ADP (R00127, EC 2.7.4.3). Catalysed by adenylate kinase: Zmob_1065.
IMP <=> 1-(5'-Phosphoribosyl)-5-formamido-4-imidazolecarboxamide. IMP + H2O <=> 1-(5'-Phosphoribosyl)-5-formamido-4-imidazolecarboxamide (R01127, EC 3.5.4.10). Catalysed by phosphoribosylaminoimidazolecarboxamide formyltransferase / IMP cyclohydrolase: Zmob_0776.
IMP <=> Xanthosine 5'-phosphate. IMP + NAD+ + H2O <=> Xanthosine 5'-phosphate + NADH + H+ (R01130, EC 1.1.1.205). Catalysed by IMP dehydrogenase: Zmob_0029.
Xanthosine 5'-phosphate <=> Xanthosine. Xanthosine 5'-phosphate + H2O <=> Xanthosine + Orthophosphate (R02719, EC 3.1.3.5). Catalysed by 5'/3'-nucleotidase: Zmob_0322.
L-Asparagine <=> L-Aspartate. L-Asparagine + H2O <=> L-Aspartate + Ammonia (R00485, EC 3.5.1.1). Catalysed by L-asparaginase: Zmob_1457.
Sulfate <=> Adenylyl sulfate. ATP + Sulfate <=> Diphosphate + Adenylyl sulfate (R00529, EC 2.7.7.4). Catalysed by sulfate adenylyltransferase subunit 1: Zmob_1195; sulfate adenylyltransferase subunit 2: Zmob_1194.
Ethanol <=> Acetaldehyde. Ethanol + NAD+ <=> Acetaldehyde + NADH + H+ (R00754, EC 1.1.1.1). Catalysed by S-(hydroxymethyl)glutathione dehydrogenase / alcohol dehydrogenase: Zmob_1418; alcohol dehydrogenase, propanol-preferring: Zmob_0100; alcohol dehydrogenase: Zmob_1541.
5-Phosphoribosylamine <=> 5-Phospho-alpha-D-ribose 1-diphosphate. 5-Phosphoribosylamine + Diphosphate + L-Glutamate <=> L-Glutamine + 5-Phospho-alpha-D-ribose 1-diphosphate + H2O (R01072, EC 2.4.2.14). Catalysed by amidophosphoribosyltransferase: Zmob_1574.
L-Leucine <=> 4-Methyl-2-oxopentanoate. L-Leucine + 2-Oxoglutarate <=> 4-Methyl-2-oxopentanoate + L-Glutamate (R01090, EC 2.6.1.42). Catalysed by branched-chain amino acid aminotransferase: Zmob_0391, Zmob_0712.
Butanoyl-CoA <=> Crotonoyl-CoA. Butanoyl-CoA + FAD <=> FADH2 + Crotonoyl-CoA (R01175, EC 1.3.8.7). Catalysed by acyl-CoA dehydrogenase: Zmob_1012.
alpha-D-Glucose <=> beta-D-Glucose (R01602, EC 5.1.3.3). Catalysed by aldose 1-epimerase: Zmob_0411.
beta-D-Glucose <=> beta-D-Glucose 6-phosphate. ATP + beta-D-Glucose <=> ADP + beta-D-Glucose 6-phosphate (R01600, EC 2.7.1.2). Catalysed by glucokinase: Zmob_0910.
Apo-[acyl-carrier protein] <=> Acyl-carrier protein. CoA + Apo-[acyl-carrier protein] <=> Adenosine 3',5'-bisphosphate + Acyl-carrier protein (R01625, EC 2.7.8.7). Catalysed by holo-[acyl-carrier protein] synthase: Zmob_1431.
alpha-D-Glucose <=> alpha-D-Glucose 6-phosphate. ATP + alpha-D-Glucose <=> ADP + alpha-D-Glucose 6-phosphate (R01786, EC 2.7.1.2). Catalysed by glucokinase: Zmob_0910.
N-Acetylornithine <=> N-Acetyl-L-glutamate 5-semialdehyde. N-Acetylornithine + 2-Oxoglutarate <=> N-Acetyl-L-glutamate 5-semialdehyde + L-Glutamate (R02283, EC 2.6.1.11). Catalysed by acetylornithine/N-succinyldiaminopimelate aminotransferase: Zmob_0944.
(S)-2-Methylbutanoyl-CoA <=> 2-Methylbut-2-enoyl-CoA. (S)-2-Methylbutanoyl-CoA + Acceptor <=> 2-Methylbut-2-enoyl-CoA + Reduced acceptor (R03172, EC 1.3.8.7). Catalysed by acyl-CoA dehydrogenase: Zmob_1012.
(S,S)-Butane-2,3-diol <=> (S)-Acetoin. (S,S)-Butane-2,3-diol + NAD+ <=> (S)-Acetoin + NADH + H+ (R03707, EC 1.1.1.76). Catalysed by meso-butanediol dehydrogenase / (S,S)-butanediol dehydrogenase / diacetyl reductase: Zmob_0867.
5-Phosphoribosylamine <=> 5'-Phosphoribosylglycinamide. ATP + 5-Phosphoribosylamine + Glycine <=> ADP + Orthophosphate + 5'-Phosphoribosylglycinamide (R04144, EC 6.3.4.13). Catalysed by phosphoribosylamine---glycine ligase: Zmob_0853.
5'-Phosphoribosylglycinamide <=> 5'-Phosphoribosyl-N-formylglycinamide. 10-Formyltetrahydrofolate + 5'-Phosphoribosylglycinamide <=> Tetrahydrofolate + 5'-Phosphoribosyl-N-formylglycinamide (R04325, EC 2.1.2.2). Catalysed by phosphoribosylglycinamide formyltransferase 1: Zmob_0577.
5'-Phosphoribosyl-N-formylglycinamide <=> 2-(Formamido)-N1-(5'-phosphoribosyl)acetamidine. ATP + 5'-Phosphoribosyl-N-formylglycinamide + L-Glutamine + H2O <=> ADP + Orthophosphate + 2-(Formamido)-N1-(5'-phosphoribosyl)acetamidine + L-Glutamate (R04463, EC 6.3.5.3). Catalysed by phosphoribosylformylglycinamidine synthase subunit PurS: Zmob_1594; phosphoribosylformylglycinamidine synthase subunit PurQ / glutaminase: Zmob_1593; phosphoribosylformylglycinamidine synthase subunit PurL: Zmob_0474.
2-(Formamido)-N1-(5'-phosphoribosyl)acetamidine <=> Aminoimidazole ribotide. ATP + 2-(Formamido)-N1-(5'-phosphoribosyl)acetamidine <=> ADP + Orthophosphate + Aminoimidazole ribotide (R04208, EC 6.3.3.1). Catalysed by phosphoribosylformylglycinamidine cyclo-ligase: Zmob_0576.
Aminoimidazole ribotide <=> 5-Carboxyamino-1-(5-phospho-D-ribosyl)imidazole. ATP + Aminoimidazole ribotide + HCO3- <=> ADP + Orthophosphate + 5-Carboxyamino-1-(5-phospho-D-ribosyl)imidazole (R07404, EC 6.3.4.18). Catalysed by 5-(carboxyamino)imidazole ribonucleotide synthase: Zmob_1687.
5-Carboxyamino-1-(5-phospho-D-ribosyl)imidazole <=> 1-(5-Phospho-D-ribosyl)-5-amino-4-imidazolecarboxylate (R07405, EC 5.4.99.18). Catalysed by 5-(carboxyamino)imidazole ribonucleotide mutase: Zmob_1688.
1-(5-Phospho-D-ribosyl)-5-amino-4-imidazolecarboxylate <=> 1-(5'-Phosphoribosyl)-5-amino-4-(N-succinocarboxamide)-imidazole. ATP + 1-(5-Phospho-D-ribosyl)-5-amino-4-imidazolecarboxylate + L-Aspartate <=> ADP + Orthophosphate + 1-(5'-Phosphoribosyl)-5-amino-4-(N-succinocarboxamide)-imidazole (R04591, EC 6.3.2.6). Catalysed by phosphoribosylaminoimidazole-succinocarboxamide synthase: Zmob_0266.
1-(5'-Phosphoribosyl)-5-amino-4-(N-succinocarboxamide)-imidazole <=> 1-(5'-Phosphoribosyl)-5-amino-4-imidazolecarboxamide. 1-(5'-Phosphoribosyl)-5-amino-4-(N-succinocarboxamide)-imidazole <=> Fumarate + 1-(5'-Phosphoribosyl)-5-amino-4-imidazolecarboxamide (R04559, EC 4.3.2.2). Catalysed by adenylosuccinate lyase: Zmob_0618.
1-(5'-Phosphoribosyl)-5-amino-4-imidazolecarboxamide <=> 1-(5'-Phosphoribosyl)-5-formamido-4-imidazolecarboxamide. 10-Formyltetrahydrofolate + 1-(5'-Phosphoribosyl)-5-amino-4-imidazolecarboxamide <=> Tetrahydrofolate + 1-(5'-Phosphoribosyl)-5-formamido-4-imidazolecarboxamide (R04560, EC 2.1.2.3). Catalysed by phosphoribosylaminoimidazolecarboxamide formyltransferase / IMP cyclohydrolase: Zmob_0776.
2-Octaprenyl-6-methoxy-1,4-benzoquinone <=> 2-Octaprenyl-3-methyl-6-methoxy-1,4-benzoquinone. 2-Octaprenyl-6-methoxy-1,4-benzoquinone + S-Adenosyl-L-methionine <=> 2-Octaprenyl-3-methyl-6-methoxy-1,4-benzoquinone + S-Adenosyl-L-homocysteine (R04990). Catalysed by demethylmenaquinone methyltransferase / 2-methoxy-6-polyprenyl-1,4-benzoquinol methylase: Zmob_0142.
2-Octaprenyl-3-methyl-5-hydroxy-6-methoxy-1,4-benzoquinone <=> Ubiquinone-8. 2-Octaprenyl-3-methyl-5-hydroxy-6-methoxy-1,4-benzoquinone + S-Adenosyl-L-methionine <=> Ubiquinone-8 + S-Adenosyl-L-homocysteine (R05614, EC 2.1.1.64). Catalysed by 2-polyprenyl-6-hydroxyphenyl methylase / 3-demethylubiquinone-9 3-methyltransferase: Zmob_1485.
Diplopterol <=> Squalene. Squalene + H2O <=> Diplopterol (R07323, EC 4.2.1.129). Catalysed by squalene-hopene/tetraprenyl-beta-curcumene cyclase: Zmob_0425, Zmob_1582.
meso-2,3-Butanediol <=> (R)-Acetoin. meso-2,3-Butanediol + NAD+ <=> (R)-Acetoin + NADH + H+ (R10505, EC 1.1.1.-). Catalysed by meso-butanediol dehydrogenase / (S,S)-butanediol dehydrogenase / diacetyl reductase: Zmob_0867.
UDP-glucose <=> D-Glucose 1-phosphate. UTP + D-Glucose 1-phosphate <=> Diphosphate + UDP-glucose (R00289, EC 2.7.7.9). Catalysed by UTP--glucose-1-phosphate uridylyltransferase: Zmob_1379.
D-Fructose <=> D-Fructose 6-phosphate. ATP + D-Fructose <=> ADP + D-Fructose 6-phosphate (R00760, EC 2.7.1.4). Catalysed by fructokinase: Zmob_1421.
Sucrose <=> D-Fructose. Sucrose + H2O <=> D-Fructose + D-Glucose (R00801, EC 3.2.1.26). Catalysed by beta-fructofuranosidase: Zmob_0361.
Enzyme N6-(dihydrolipoyl)lysine + NAD+ <=> Enzyme N6-(lipoyl)lysine + NADH + H+ (R07618, EC 1.8.1.4). Catalysed by dihydrolipoyl dehydrogenase: Zmob_1037.

## Other genes on the map
Zmob_1740: thiamine pyrophosphate protein TPP binding domain protein [K01568; EC 4.1.1.1]
Zmob_1270: fatty acid/phospholipid synthesis protein PlsX [K03621; EC 2.3.1.274]
Zmob_1731: N-carbamoylputrescine amidase [K12251; EC 3.5.1.53]

## Modules complete in this genome
Valine/isoleucine biosynthesis, pyruvate => valine / 2-oxobutanoate => isoleucine (M00019)
Cysteine biosynthesis, serine => cysteine (M00021)
Shikimate pathway, phosphoenolpyruvate + erythrose-4P => chorismate (M00022)
Tryptophan biosynthesis, chorismate => tryptophan (M00023)
Phenylalanine biosynthesis, chorismate => phenylpyruvate => phenylalanine (M00024)
Histidine biosynthesis, PRPP => histidine (M00026)
Tyrosine biosynthesis, chorismate => arogenate => tyrosine (M00040)
Threonine biosynthesis, aspartate => homoserine => threonine (M00018)
Leucine biosynthesis, 2-oxoisovalerate => 2-oxoisocaproate (M00432)
dTDP-L-Rha biosynthesis, Glc-1P => dTDP-L-Rha (M00793)
